Metabolic pathways - Pseudocercospora fijiensis (part 6 of 10)
KEGG pathway pfj01100
Organism: Pseudocercospora fijiensis (Eukaryotes > Fungi > Ascomycetes > Dothideomycetes)
Projected from a reference pathway through KEGG orthologs, so not all of it need apply to this organism.

[Further reactions]
- 3-Oxo-OPC6-CoA <=> OPC4-CoA. OPC4-CoA + Acetyl-CoA <=> CoA + 3-Oxo-OPC6-CoA (R07895, EC 2.3.1.16). Catalysed by acetyl-CoA acyltransferase 1: MYCFIDRAFT_210863, MYCFIDRAFT_46096, MYCFIDRAFT_53449, MYCFIDRAFT_79474.
- OPC4-CoA <=> trans-2-Enoyl-OPC4-CoA. OPC4-CoA + FAD <=> trans-2-Enoyl-OPC4-CoA + FADH2 (R07896, EC 1.3.3.6). Catalysed by acyl-CoA oxidase: MYCFIDRAFT_210972, MYCFIDRAFT_28800.
- 3-Oxo-OPC4-CoA <=> (+)-7-Isojasmonic acid CoA. (+)-7-Isojasmonic acid CoA + Acetyl-CoA <=> CoA + 3-Oxo-OPC4-CoA (R07899, EC 2.3.1.16). Catalysed by acetyl-CoA acyltransferase 1: MYCFIDRAFT_210863, MYCFIDRAFT_46096, MYCFIDRAFT_53449, MYCFIDRAFT_79474.
- 4-Coumarate <=> p-Coumaroyl-CoA. ATP + 4-Coumarate + CoA <=> AMP + Diphosphate + p-Coumaroyl-CoA (R01616, EC 6.2.1.12). Catalysed by 4-coumarate--CoA ligase: MYCFIDRAFT_163238, MYCFIDRAFT_215787, MYCFIDRAFT_42475, MYCFIDRAFT_54081.
- Pyruvate <=> Oxaloacetate. ATP + Pyruvate + HCO3- <=> ADP + Orthophosphate + Oxaloacetate (R00344, EC 6.4.1.1). Catalysed by pyruvate carboxylase: MYCFIDRAFT_87876.
- Citrate <=> Acetyl-CoA. ATP + Citrate + CoA <=> ADP + Orthophosphate + Acetyl-CoA + Oxaloacetate (R00352, EC 2.3.3.8). Catalysed by ATP citrate (pro-S)-lyase: MYCFIDRAFT_212387, MYCFIDRAFT_51692.
- 1'-Hydroxyversicolorone <=> Versiconal hemiacetal acetate. 1'-Hydroxyversicolorone + NADPH + H+ + Oxygen <=> Versiconal hemiacetal acetate + NADP+ + H2O (R10477). Catalysed by hydroxyversicolorone monooxygenase: MYCFIDRAFT_56721.
- Versiconal hemiacetal acetate <=> Versiconal. Versiconal hemiacetal acetate + H2O <=> Versiconal + Acetate (R10401, EC 3.1.1.94). Catalysed by versiconal hemiacetal acetate esterase: MYCFIDRAFT_42424, MYCFIDRAFT_49459.
- 2-Oxoglutarate <=> L-Glutamate. L-Glutamate + NADP+ + H2O <=> 2-Oxoglutarate + Ammonia + NADPH + H+ (R00248, EC 1.4.1.4). Catalysed by glutamate dehydrogenase (NADP+): MYCFIDRAFT_214559.
- D-Erythrose 4-phosphate + Glycerone phosphate <=> Sedoheptulose 1,7-bisphosphate. Sedoheptulose 1,7-bisphosphate <=> Glycerone phosphate + D-Erythrose 4-phosphate (R01829, EC 4.1.2.13). Catalysed by fructose-bisphosphate aldolase, class II: MYCFIDRAFT_210483, MYCFIDRAFT_41352, MYCFIDRAFT_75274.
- Dolichyl phosphate D-mannose + [Protein]-L-serine <=> (Man)1 (Ser/Thr)1. Dolichyl phosphate D-mannose + [Protein]-L-serine <=> Dolichyl phosphate + G13027 (R07620, EC 2.4.1.109). Catalysed by dolichyl-phosphate-mannose-protein mannosyltransferase: MYCFIDRAFT_214425, MYCFIDRAFT_53876, MYCFIDRAFT_72354.
- 5-Oxopentanoate <=> Glutarate. 5-Oxopentanoate + NAD+ + H2O <=> Glutarate + NADH + H+ (R02401, EC 1.2.1.20). Catalysed by succinate-semialdehyde dehydrogenase / glutarate-semialdehyde dehydrogenase: MYCFIDRAFT_135363, MYCFIDRAFT_71406.
- Glutaryl-CoA <=> Crotonoyl-CoA. Glutaryl-CoA + Electron-transferring flavoprotein <=> Crotonoyl-CoA + Reduced electron-transferring flavoprotein + CO2 (R02488, EC 1.3.8.6). Catalysed by glutaryl-CoA dehydrogenase: MYCFIDRAFT_86485.
- D-Glycerate <=> 2-Phospho-D-glycerate. D-Glycerate + ATP <=> 2-Phospho-D-glycerate + ADP (R08572, EC 2.7.1.165). Catalysed by glycerate 2-kinase: MYCFIDRAFT_39135.
- L-Glutamate <=> L-Glutamyl-tRNA(Glu). tRNA(Glu) + L-Glutamate + ATP <=> L-Glutamyl-tRNA(Glu) + Diphosphate + AMP (R05578, EC 6.1.1.17). Catalysed by glutamyl-tRNA synthetase: MYCFIDRAFT_213977, MYCFIDRAFT_52738.
- Malonyl-[acp] methyl ester <=> 3-Ketoglutaryl-[acp] methyl ester. Malonyl-[acp] methyl ester + Malonyl-[acyl-carrier protein] <=> 3-Ketoglutaryl-[acp] methyl ester + CO2 + Acyl-carrier protein (R10115, EC 2.3.1.179). Catalysed by 3-oxoacyl-[acyl-carrier-protein] synthase II: MYCFIDRAFT_152395.
- 3-Ketoglutaryl-[acp] methyl ester <=> 3-Hydroxyglutaryl-[acp] methyl ester. 3-Ketoglutaryl-[acp] methyl ester + NADPH + H+ <=> 3-Hydroxyglutaryl-[acp] methyl ester + NADP+ (R10116, EC 1.1.1.100). Catalysed by 3-oxoacyl-[acyl-carrier protein] reductase: MYCFIDRAFT_101069, MYCFIDRAFT_134978, MYCFIDRAFT_209810, MYCFIDRAFT_210418, MYCFIDRAFT_43982.
- Glutaryl-[acp] methyl ester <=> 3-Ketopimeloyl-[acp] methyl ester. Glutaryl-[acp] methyl ester + Malonyl-[acyl-carrier protein] <=> 3-Ketopimeloyl-[acp] methyl ester + CO2 + Acyl-carrier protein (R10119, EC 2.3.1.179). Catalysed by 3-oxoacyl-[acyl-carrier-protein] synthase II: MYCFIDRAFT_152395.
- 3-Ketopimeloyl-[acp] methyl ester <=> 3-Hydroxypimeloyl-[acp] methyl ester. 3-Ketopimeloyl-[acp] methyl ester + NADPH + H+ <=> 3-Hydroxypimeloyl-[acp] methyl ester + NADP+ (R10120, EC 1.1.1.100). Catalysed by 3-oxoacyl-[acyl-carrier protein] reductase: MYCFIDRAFT_101069, MYCFIDRAFT_134978, MYCFIDRAFT_209810, MYCFIDRAFT_210418, MYCFIDRAFT_43982.
- (GlcNAc)4 (Man)3 (Asn)1 <=> (GlcNAc)5 (Man)3 (Asn)1. UDP-N-acetyl-D-glucosamine + G00015 <=> UDP + G00019 (R05986, EC 2.4.1.144). Catalysed by beta-1,4-mannosyl-glycoprotein beta-1,4-N-acetylglucosaminyltransferase: MYCFIDRAFT_5041.
- (GlcA)2 (GlcN)1 (GlcNAc)1 (S)3 <=> (GlcA)2 (GlcN)1 (GlcNAc)1 (S)2. G13036 + H2O <=> G13037 + Sulfate (R07814, EC 3.10.1.1). Catalysed by N-sulfoglucosamine sulfohydrolase: MYCFIDRAFT_173612.
- (GlcA)2 (GlcNAc)2 (S)2 <=> (GlcA)2 (GlcNAc)1 (S)2. G13038 + H2O <=> G13039 + N-Acetyl-D-glucosamine (R07816, EC 3.2.1.50). Catalysed by alpha-N-acetylglucosaminidase: MYCFIDRAFT_55221.
- (GlcA)1 (GlcNAc)1 (S)1 <=> (GlcA)1 (GlcNAc)1. G09660 + H2O <=> G02632 + Sulfate (R07819, EC 3.1.6.14). Catalysed by N-acetylglucosamine-6-sulfatase: MYCFIDRAFT_97143.
- 5-Carboxy-2-pentenoyl-CoA <=> (3S)-3-Hydroxyadipyl-CoA. 5-Carboxy-2-pentenoyl-CoA + H2O <=> (3S)-3-Hydroxyadipyl-CoA (R06942, EC 4.2.1.17). Catalysed by enoyl-CoA hydratase: MYCFIDRAFT_146595.
- (3S)-3-Hydroxyadipyl-CoA <=> 3-Oxoadipyl-CoA. (3S)-3-Hydroxyadipyl-CoA + NAD+ <=> 3-Oxoadipyl-CoA + NADH + H+ (R06941, EC 1.1.1.157, 1.1.1.35). Catalysed by 3-hydroxyacyl-CoA dehydrogenase: MYCFIDRAFT_134610; 3-hydroxybutyryl-CoA dehydrogenase: MYCFIDRAFT_42382.
- Oxaloacetate + Propanoyl-CoA <=> 2-Methylcitrate. 2-Methylcitrate + CoA <=> Propanoyl-CoA + Oxaloacetate + H2O (R00931, EC 2.3.3.5). Catalysed by 2-methylcitrate synthase: MYCFIDRAFT_71489.
- 2-Methylcitrate <=> (Z)-But-2-ene-1,2,3-tricarboxylate. 2-Methylcitrate <=> (Z)-But-2-ene-1,2,3-tricarboxylate + H2O (R04424, EC 4.2.1.79). Catalysed by 2-methylcitrate dehydratase: MYCFIDRAFT_57025.
- (2S,3R)-3-Hydroxybutane-1,2,3-tricarboxylate <=> Succinate. (2S,3R)-3-Hydroxybutane-1,2,3-tricarboxylate <=> Pyruvate + Succinate (R00409, EC 4.1.3.30). Catalysed by isocitrate/methylisocitrate lyase: MYCFIDRAFT_211094, MYCFIDRAFT_48983.
- D-Fructose 6-phosphate <=> D-Mannose 6-phosphate. D-Mannose 6-phosphate <=> D-Fructose 6-phosphate (R00772, EC 5.3.1.8). Catalysed by mannose-6-phosphate isomerase: MYCFIDRAFT_48216.
- Oxaloacetate <=> L-Aspartate. L-Aspartate + 2-Oxoglutarate <=> Oxaloacetate + L-Glutamate (R00355, EC 2.6.1.1). Catalysed by aspartate aminotransferase, cytoplasmic: MYCFIDRAFT_204651; aspartate aminotransferase, mitochondrial: MYCFIDRAFT_209746.
- Pyruvate <=> L-Alanine. L-Alanine + 2-Oxoglutarate <=> Pyruvate + L-Glutamate (R00258, EC 2.6.1.2). Catalysed by alanine transaminase: MYCFIDRAFT_125681.
- N-Acetyl-L-citrulline <=> L-Citrulline. N-Acetyl-L-citrulline + H2O <=> Acetate + L-Citrulline (R09107, EC 3.5.1.16). Catalysed by acetylornithine deacetylase: MYCFIDRAFT_188143, MYCFIDRAFT_31199.
- (+)-exo-beta-Bergamotene <=> 5-Dehydro-6-demethoxyfumagillol. (+)-exo-beta-Bergamotene + 2 [Reduced NADPH---hemoprotein reductase] + 3 Oxygen <=> 5-Dehydro-6-demethoxyfumagillol + 2 [Oxidized NADPH---hemoprotein reductase] + 3 H2O (R13117, EC 1.14.14.184). Catalysed by 5-dehydro-6-demethoxyfumagillol synthase: MYCFIDRAFT_201210.
- Acetate <=> Acetyl phosphate. ATP + Acetate <=> ADP + Acetyl phosphate (R00315, EC 2.7.2.1). Catalysed by acetate kinase: MYCFIDRAFT_133476.
- Acetate <=> Acetyl-CoA. ATP + Acetate + CoA <=> AMP + Diphosphate + Acetyl-CoA (R00235, EC 6.2.1.1). Catalysed by acetyl-CoA synthetase: MYCFIDRAFT_55238.
- L-Gulonate <=> L-Gulono-1,4-lactone. L-Gulono-1,4-lactone + H2O <=> L-Gulonate (R02933, EC 3.1.1.17). Catalysed by gluconolactonase: MYCFIDRAFT_131699, MYCFIDRAFT_58890.
- 2-Amino-3-carboxymuconate semialdehyde <=> 2-Aminomuconate semialdehyde. 2-Amino-3-carboxymuconate semialdehyde <=> 2-Aminomuconate semialdehyde + CO2 (R04323, EC 4.1.1.45). Catalysed by aminocarboxymuconate-semialdehyde decarboxylase: MYCFIDRAFT_206752.
- 2-Oxo-3-hydroxy-4-phosphobutanoate <=> O-Phospho-4-hydroxy-L-threonine. O-Phospho-4-hydroxy-L-threonine + 2-Oxoglutarate <=> 2-Oxo-3-hydroxy-4-phosphobutanoate + L-Glutamate (R05085, EC 2.6.1.52). Catalysed by phosphoserine aminotransferase: MYCFIDRAFT_60220.
- Pyridoxine phosphate <=> Pyridoxal phosphate. Pyridoxine phosphate + Oxygen <=> Hydrogen peroxide + Pyridoxal phosphate (R00278, EC 1.4.3.5). Catalysed by pyridoxamine 5'-phosphate oxidase: MYCFIDRAFT_31273, MYCFIDRAFT_37228.
- D-Galactonate <=> 2-Dehydro-3-deoxy-D-galactonate. D-Galactonate <=> 2-Dehydro-3-deoxy-D-galactonate + H2O (R03033, EC 4.2.1.6). Catalysed by galactonate dehydratase: MYCFIDRAFT_172227, MYCFIDRAFT_210779.
- L-Tryptophan <=> Tryptamine. L-Tryptophan <=> Tryptamine + CO2 (R00685, EC 4.1.1.105, 4.1.1.28). Catalysed by aromatic-L-amino-acid/L-tryptophan decarboxylase: MYCFIDRAFT_207468.
- 2-trans,6-trans-Farnesal <=> Farnesoic acid. 2-trans,6-trans-Farnesal + NAD+ + H2O <=> Farnesoic acid + NADH + H+ (R08146, EC 1.2.1.3). Catalysed by aldehyde dehydrogenase (NAD+): MYCFIDRAFT_146648, MYCFIDRAFT_178857, MYCFIDRAFT_26177, MYCFIDRAFT_56853, MYCFIDRAFT_77659.
- 5,6-Dihydrouracil <=> 3-Ureidopropionate. 5,6-Dihydrouracil + H2O <=> 3-Ureidopropionate (R02269, EC 3.5.2.2). Catalysed by dihydropyrimidinase: MYCFIDRAFT_30941, MYCFIDRAFT_36629.
- (R)-5,6-Dihydrothymine <=> (R)-3-Ureidoisobutyrate. (R)-5,6-Dihydrothymine + H2O <=> (R)-3-Ureidoisobutyrate (R03055, EC 3.5.2.2). Catalysed by dihydropyrimidinase: MYCFIDRAFT_30941, MYCFIDRAFT_36629.
- L-Threonine <=> 2-Oxobutanoate. L-Threonine <=> 2-Oxobutanoate + Ammonia (R00996, EC 4.3.1.19). Catalysed by threonine dehydratase: MYCFIDRAFT_213739, MYCFIDRAFT_80537; L-serine/L-threonine ammonia-lyase: MYCFIDRAFT_212038, MYCFIDRAFT_36447.
- L-Cystathionine <=> L-Cysteine. L-Cystathionine + H2O <=> L-Cysteine + Ammonia + 2-Oxobutanoate (R01001, EC 4.4.1.1). Catalysed by cystathionine gamma-lyase: MYCFIDRAFT_48382.
- L-Tyrosine <=> Tyramine. L-Tyrosine <=> Tyramine + CO2 (R00736, EC 4.1.1.28). Catalysed by aromatic-L-amino-acid/L-tryptophan decarboxylase: MYCFIDRAFT_207468.
- Ammonia <=> L-Glutamine. ATP + L-Glutamate + Ammonia <=> ADP + Orthophosphate + L-Glutamine (R00253, EC 6.3.1.2). Catalysed by glutamine synthetase: MYCFIDRAFT_211279, MYCFIDRAFT_25669.
- (2R)-3-Sulfolactate <=> 3-Sulfopyruvate. (2R)-3-Sulfolactate + NAD+ <=> 3-Sulfopyruvate + NADH + H+ (R07136, EC 1.1.1.37). Catalysed by malate dehydrogenase: MYCFIDRAFT_188930, MYCFIDRAFT_88245.
- O-Phospho-L-homoserine <=> L-Threonine. O-Phospho-L-homoserine + H2O <=> L-Threonine + Orthophosphate (R01466, EC 4.2.3.1). Catalysed by threonine synthase: MYCFIDRAFT_157284.
- (GlcNAc)2 (Man)5 (Asn)1 => (GlcNAc)2 (Man)9 (Asn)1. GDP-D-mannose + G10694 <=> GDP + G01813 (R08599, EC 2.4.1.232). Catalysed by alpha 1,6-mannosyltransferase: MYCFIDRAFT_152600.
- 3-Aminopropanal <=> beta-Alanine. 3-Aminopropanal + NAD+ + H2O <=> beta-Alanine + NADH + H+ (R00904, EC 1.2.1.3). Catalysed by aldehyde dehydrogenase (NAD+): MYCFIDRAFT_146648, MYCFIDRAFT_178857, MYCFIDRAFT_26177, MYCFIDRAFT_56853, MYCFIDRAFT_77659.
- 8-Amino-7-(carboxyamino)nonanoate <=> Dethiobiotin. 8-Amino-7-(carboxyamino)nonanoate + ATP <=> Dethiobiotin + ADP + Orthophosphate (R12934, EC 6.3.3.3). Catalysed by bifunctional dethiobiotin synthetase / spermidine---8-amino-7-oxononanoate transaminase: MYCFIDRAFT_44846.
- N-Acetyl-alpha-D-galactosamine 1-phosphate <=> UDP-N-acetyl-D-galactosamine. UTP + N-Acetyl-alpha-D-galactosamine 1-phosphate <=> Diphosphate + UDP-N-acetyl-D-galactosamine (R10183, EC 2.7.7.83). Catalysed by UDP-N-acetylglucosamine/UDP-N-acetylgalactosamine diphosphorylase: MYCFIDRAFT_50489.
- Lycopene <=> gamma-Carotene (R05341, EC 5.5.1.19). Catalysed by 15-cis-phytoene synthase / lycopene beta-cyclase: MYCFIDRAFT_63182.
- Testosterone <=> Dihydrotestosterone. Dihydrotestosterone + NADP+ <=> Testosterone + NADPH + H+ (R02497, EC 1.3.1.22). Catalysed by 3-oxo-5-alpha-steroid 4-dehydrogenase 3 / polyprenol reductase: MYCFIDRAFT_28109.
- 1D-myo-Inositol 3-phosphate <=> myo-Inositol. 1D-myo-Inositol 3-phosphate + H2O <=> myo-Inositol + Orthophosphate (R01187, EC 3.1.3.25). Catalysed by myo-inositol-1(or 4)-monophosphatase: MYCFIDRAFT_36290, MYCFIDRAFT_61049.
- 5-Hydroxy-L-tryptophan <=> Serotonin. 5-Hydroxy-L-tryptophan <=> Serotonin + CO2 (R02701, EC 4.1.1.28). Catalysed by aromatic-L-amino-acid/L-tryptophan decarboxylase: MYCFIDRAFT_207468.
- (S)-Malate <=> Pyruvate + CO2. (S)-Malate + NADP+ <=> Pyruvate + CO2 + NADPH + H+ (R00216, EC 1.1.1.40). Catalysed by malate dehydrogenase (oxaloacetate-decarboxylating)(NADP+): MYCFIDRAFT_140451.
- D-erythro-3-Methylmalate <=> 2-Oxobutanoate. 2-Oxobutanoate + CO2 + NADH + H+ <=> D-erythro-3-Methylmalate + NAD+ (R00994, EC 1.1.1.85). Catalysed by 3-isopropylmalate dehydrogenase: MYCFIDRAFT_31886, MYCFIDRAFT_38728, MYCFIDRAFT_59688.
- [Lipoyl-carrier protein E2]-N6-octanoyl-L-lysine <=> Enzyme N6-(dihydrolipoyl)lysine. [Lipoyl-carrier protein E2]-N6-octanoyl-L-lysine + [Fe-S] cluster scaffold protein carrying a [4Fe-4S]2+ cluster + 2 S-Adenosyl-L-methionine + 2 Reduced [2Fe-2S] ferredoxin + 8 H+ <=> Enzyme N6-(dihydrolipoyl)lysine + [Fe-S] cluster scaffold protein + 2 Hydrogen sulfide + 4 Fe2+ + 2 L-Methionine + 2 5'-Deoxyadenosine + 2 Oxidized [2Fe-2S] ferredoxin (R12423, EC 2.8.1.8). Catalysed by lipoyl synthase: MYCFIDRAFT_162202.
- 2,5-Dioxopentanoate <=> 2-Oxoglutarate. 2,5-Dioxopentanoate + NADP+ + H2O <=> 2-Oxoglutarate + NADPH + H+ (R00264, EC 1.2.1.3). Catalysed by aldehyde dehydrogenase (NAD+): MYCFIDRAFT_146648, MYCFIDRAFT_178857, MYCFIDRAFT_26177, MYCFIDRAFT_56853, MYCFIDRAFT_77659.
- 5-(2-Hydroxyethyl)-4-methylthiazole <=> 4-Methyl-5-(2-phosphooxyethyl)thiazole. ATP + 5-(2-Hydroxyethyl)-4-methylthiazole <=> ADP + 4-Methyl-5-(2-phosphooxyethyl)thiazole (R04448, EC 2.7.1.50). Catalysed by thiamine-phosphate diphosphorylase / hydroxyethylthiazole kinase: MYCFIDRAFT_152334.
- 4-Amino-5-hydroxymethyl-2-methylpyrimidine <=> 4-Amino-2-methyl-5-(phosphooxymethyl)pyrimidine. ATP + 4-Amino-5-hydroxymethyl-2-methylpyrimidine <=> ADP + 4-Amino-2-methyl-5-(phosphooxymethyl)pyrimidine (R03471, EC 2.7.1.49). Catalysed by hydroxymethylpyrimidine/phosphomethylpyrimidine kinase / thiaminase: MYCFIDRAFT_43827.
- 4-Amino-5-hydroxymethyl-2-methylpyrimidine diphosphate + 4-Methyl-5-(2-phosphooxyethyl)thiazole <=> Thiamin monophosphate. 4-Amino-5-hydroxymethyl-2-methylpyrimidine diphosphate + 4-Methyl-5-(2-phosphooxyethyl)thiazole <=> Diphosphate + Thiamin monophosphate (R03223, EC 2.5.1.3). Catalysed by thiamine-phosphate diphosphorylase / hydroxyethylthiazole kinase: MYCFIDRAFT_152334.
- gamma-Carotene <=> beta-Carotene (R03824, EC 5.5.1.19). Catalysed by 15-cis-phytoene synthase / lycopene beta-cyclase: MYCFIDRAFT_63182.
- Phenylpyruvate <=> L-Phenylalanine. L-Phenylalanine + 2-Oxoglutarate <=> Phenylpyruvate + L-Glutamate (R00694, EC 2.6.1.1, 2.6.1.5, 2.6.1.57, 2.6.1.9). Catalysed by histidinol-phosphate aminotransferase: MYCFIDRAFT_51370; aromatic amino acid aminotransferase I / 2-aminoadipate transaminase: MYCFIDRAFT_57678; aspartate aminotransferase, cytoplasmic: MYCFIDRAFT_204651; aspartate aminotransferase, mitochondrial: MYCFIDRAFT_209746.
- Prephenate <=> 3-(4-Hydroxyphenyl)pyruvate. Prephenate + NADP+ <=> 3-(4-Hydroxyphenyl)pyruvate + CO2 + NADPH + H+ (R01730, EC 1.3.1.13). Catalysed by prephenate dehydrogenase (NADP+): MYCFIDRAFT_65373.
- 1D-myo-Inositol 1,3,4,6-tetrakisphosphate <=> 1D-myo-Inositol 1,3,4,5,6-pentakisphosphate. ATP + 1D-myo-Inositol 1,3,4,6-tetrakisphosphate <=> ADP + 1D-myo-Inositol 1,3,4,5,6-pentakisphosphate (R03478, EC 2.7.1.140). Catalysed by inositol-polyphosphate multikinase: MYCFIDRAFT_212366.
- L-Glutamate 5-semialdehyde <=> L-Glutamate. L-Glutamate 5-semialdehyde + NADP+ + H2O <=> L-Glutamate + NADPH + H+ (R13148, EC 1.2.1.88). Catalysed by 1-pyrroline-5-carboxylate dehydrogenase: MYCFIDRAFT_54944, MYCFIDRAFT_58784.
- UDP-glucuronate <=> UDP-D-xylose. UDP-glucuronate <=> UDP-D-xylose + CO2 (R01384, EC 4.1.1.35). Catalysed by UDP-glucuronate decarboxylase: MYCFIDRAFT_190886.
- myo-Inositol <=> D-Glucuronate. myo-Inositol + Oxygen <=> D-Glucuronate + H2O (R01184, EC 1.13.99.1). Catalysed by inositol oxygenase: MYCFIDRAFT_209610.
- O-Acetyl-L-serine + Hydrogen sulfide <=> L-Cysteine. O-Acetyl-L-serine + Hydrogen sulfide <=> L-Cysteine + Acetate (R00897, EC 2.5.1.47). Catalysed by cysteine synthase: MYCFIDRAFT_34905, MYCFIDRAFT_88416; O-acetylhomoserine/O-acetylserine sulfhydrylase: MYCFIDRAFT_161434, MYCFIDRAFT_195138.
- N-Acylsphingosine <=> Glucosylceramide. UDP-glucose + N-Acylsphingosine <=> UDP + Glucosylceramide (R01497, EC 2.4.1.80). Catalysed by ceramide glucosyltransferase: MYCFIDRAFT_188626.
- Betaine aldehyde <=> Betaine. Betaine aldehyde + NAD+ + H2O <=> Betaine + NADH + 2 H+ (R02565, EC 1.2.1.8). Catalysed by betaine-aldehyde dehydrogenase: MYCFIDRAFT_42436.
- Betaine aldehyde <=> Betaine. Betaine aldehyde + NADP+ + H2O <=> Betaine + NADPH + 2 H+ (R02566, EC 1.2.1.8). Catalysed by betaine-aldehyde dehydrogenase: MYCFIDRAFT_42436.
- UDP-alpha-D-galactose <=> UDP-alpha-D-galactofuranose (R00505, EC 5.4.99.9). Catalysed by UDP-galactopyranose mutase: MYCFIDRAFT_85471.
- Hexadecanoic acid <=> Palmitoyl-CoA. ATP + Hexadecanoic acid + CoA <=> AMP + Palmitoyl-CoA + Diphosphate (R01280, EC 6.2.1.3). Catalysed by long-chain-fatty-acid---CoA ligase: MYCFIDRAFT_198907, MYCFIDRAFT_41272.
- Ubiquinone + NADH + H+ => Ubiquinol + NAD+. Ubiquinone + NADH + H+ + 4 H+ <=> Ubiquinol + NAD+ + 4 H+ (R11945, EC 7.1.1.2). Catalysed by NADH dehydrogenase (ubiquinone) Fe-S protein 1: MYCFIDRAFT_49504; NADH dehydrogenase (ubiquinone) Fe-S protein 2: MYCFIDRAFT_167272; NADH dehydrogenase (ubiquinone) Fe-S protein 3: MYCFIDRAFT_86282; NADH dehydrogenase (ubiquinone) Fe-S protein 7: MYCFIDRAFT_53102; NADH dehydrogenase (ubiquinone) Fe-S protein 8: MYCFIDRAFT_86428; NADH dehydrogenase (ubiquinone) flavoprotein 1: MYCFIDRAFT_59995; NADH dehydrogenase (ubiquinone) flavoprotein 2: MYCFIDRAFT_165834.
- Ubiquinone + Succinate <=> Ubiquinol + Fumarate (R13223, EC 1.3.5.1). Catalysed by succinate dehydrogenase (ubiquinone) flavoprotein subunit: MYCFIDRAFT_201332, MYCFIDRAFT_87948; succinate dehydrogenase (ubiquinone) iron-sulfur subunit: MYCFIDRAFT_51773.
- D-Ribose 5-phosphate <=> 5-Phospho-alpha-D-ribose 1-diphosphate. ATP + D-Ribose 5-phosphate <=> AMP + 5-Phospho-alpha-D-ribose 1-diphosphate (R01049, EC 2.7.6.1). Catalysed by ribose-phosphate pyrophosphokinase: MYCFIDRAFT_36513, MYCFIDRAFT_45366, MYCFIDRAFT_55515.
- (Glc)3 (GlcNAc)2 (Man)9 (PP-Dol)1 + Protein asparagine <=> Dolichyl diphosphate + (Glc)3 (GlcNAc)2 (Man)9 (Asn)1. Protein asparagine + G00008 <=> Dolichyl diphosphate + G00009 (R05976, EC 2.4.99.18). Catalysed by dolichyl-diphosphooligosaccharide---protein glycosyltransferase subunit 4: MYCFIDRAFT_43711; dolichyl-diphosphooligosaccharide---protein glycosyltransferase: MYCFIDRAFT_54813; dolichyl-diphosphooligosaccharide---protein glycosyltransferase subunit 1 (ribophorin I): MYCFIDRAFT_63137; dolichyl-diphosphooligosaccharide---protein glycosyltransferase subunit 2 (ribophorin II): MYCFIDRAFT_48623; dolichyl-diphosphooligosaccharide---protein glycosyltransferase subunit DAD1/OST2: MYCFIDRAFT_57812; dolichyl-diphosphooligosaccharide---protein glycosyltransferase subunit 3/6: MYCFIDRAFT_58906; dolichyl-diphosphooligosaccharide---protein glycosyltransferase subunit DDOST/WBP1: MYCFIDRAFT_41372.
- ADP + Orthophosphate <=> ATP + H2O. ATP + H2O <=> ADP + Orthophosphate (R00086, EC 3.6.1.5). Catalysed by Golgi apyrase: MYCFIDRAFT_157197.
- D-Ribose 5-phosphate + D-Glyceraldehyde 3-phosphate + L-Glutamine <=> Pyridoxal phosphate. D-Ribose 5-phosphate + D-Glyceraldehyde 3-phosphate + L-Glutamine <=> Pyridoxal phosphate + L-Glutamate + 3 H2O + Orthophosphate (R10089, EC 4.3.3.6). Catalysed by pyridoxal 5'-phosphate synthase pdxS subunit: MYCFIDRAFT_211557; pyridoxal 5'-phosphate synthase pdxT subunit: MYCFIDRAFT_210911.
- 2-Oxoadipate <=> Glutaryl-CoA. 2-Oxoadipate + CoA + NAD+ <=> Glutaryl-CoA + CO2 + NADH + H+ (R01933, EC 1.2.1.-). Catalysed by dihydrolipoyl dehydrogenase: MYCFIDRAFT_49180; 2-oxoglutarate dehydrogenase E2 component (dihydrolipoamide succinyltransferase): MYCFIDRAFT_184029.
- 3-Dehydroshikimate <=> 3,4-Dihydroxybenzoate. 3-Dehydroshikimate <=> 3,4-Dihydroxybenzoate + H2O (R01627, EC 4.2.1.118). Catalysed by 3-dehydroshikimate dehydratase: MYCFIDRAFT_46125.
- (R)-Mevalonate <=> Mevalonyl-CoA (R13751). Catalysed by mevalonyl-CoA ligase: MYCFIDRAFT_79397.
- Malonyl-[acyl-carrier protein] + Hexadecanoyl-[acp] <=> 3-Oxostearoyl-[acp]. Hexadecanoyl-[acp] + Malonyl-[acyl-carrier protein] <=> 3-Oxostearoyl-[acp] + Acyl-carrier protein + CO2 (R07762, EC 2.3.1.179, 2.3.1.199). Catalysed by 3-oxoacyl-[acyl-carrier-protein] synthase II: MYCFIDRAFT_152395; fatty acid elongase 3: MYCFIDRAFT_46549.
- 3-Oxostearoyl-[acp] <=> (3R)-3-Hydroxyoctadecanoyl-[acyl-carrier protein]. 3-Oxostearoyl-[acp] + NADPH + H+ <=> (3R)-3-Hydroxyoctadecanoyl-[acyl-carrier protein] + NADP+ (R07763, EC 1.1.1.100). Catalysed by 3-oxoacyl-[acyl-carrier protein] reductase: MYCFIDRAFT_101069, MYCFIDRAFT_134978, MYCFIDRAFT_209810, MYCFIDRAFT_210418, MYCFIDRAFT_43982.
- Octanoic acid <=> [Lipoyl-carrier protein E2]-N6-octanoyl-L-lysine. ATP + Octanoic acid + Lipoyl-carrier protein E2 <=> [Lipoyl-carrier protein E2]-N6-octanoyl-L-lysine + AMP + Diphosphate (R12429, EC 6.3.1.20). Catalysed by lipoate---protein ligase: MYCFIDRAFT_210740.
- Hexadecanoic acid <=> Palmitoyl-CoA. Palmitoyl-CoA + H2O <=> CoA + Hexadecanoic acid (R01274, EC 3.1.2.22). Catalysed by palmitoyl-protein thioesterase: MYCFIDRAFT_151094.
- Palmitoyl-CoA + Retinol <=> CoA + Retinyl palmitate (R02367, EC 2.3.1.76). Catalysed by diacylglycerol O-acyltransferase 1: MYCFIDRAFT_153247.
- Retinol <=> Retinal. Retinol + NAD+ <=> Retinal + NADH + H+ (R02124, EC 1.1.1.1). Catalysed by S-(hydroxymethyl)glutathione dehydrogenase / alcohol dehydrogenase: MYCFIDRAFT_54623; alcohol dehydrogenase, propanol-preferring: MYCFIDRAFT_157871, MYCFIDRAFT_184987, MYCFIDRAFT_34609, MYCFIDRAFT_47929, MYCFIDRAFT_64530, MYCFIDRAFT_86926.
- Links Retinol and Retinyl ester. Acyl-CoA + Retinol <=> CoA + Retinyl ester (R02366, EC 2.3.1.76). Catalysed by diacylglycerol O-acyltransferase 1: MYCFIDRAFT_153247.
- 11-cis-Retinol <=> 11-cis-Retinyl palmitate. Palmitoyl-CoA + 11-cis-Retinol <=> CoA + 11-cis-Retinyl palmitate (R08381, EC 2.3.1.76). Catalysed by diacylglycerol O-acyltransferase 1: MYCFIDRAFT_153247.
- CoA <=> Acyl-carrier protein. CoA + Apo-[acyl-carrier protein] <=> Adenosine 3',5'-bisphosphate + Acyl-carrier protein (R01625, EC 2.7.8.7, 2.7.8.-). Catalysed by holo-[acyl-carrier protein] synthase: MYCFIDRAFT_79493; 4'-phosphopantetheinyl transferase: MYCFIDRAFT_152781.
- Hexadecanoyl-[acp] <=> Palmitoyl-CoA. Hexadecanoyl-[acp] + CoA <=> Palmitoyl-CoA + Acyl-carrier protein (R10700, EC 2.3.1.86). Catalysed by fatty acid synthase subunit beta, fungi type: MYCFIDRAFT_53243.
- Malonyl-CoA <=> Very-long-chain 3-oxoacyl-CoA. Very-long-chain acyl-CoA + Malonyl-CoA <=> Very-long-chain 3-oxoacyl-CoA + CO2 + CoA (R10825, EC 2.3.1.199). Catalysed by fatty acid elongase 3: MYCFIDRAFT_46549.
- Acetoacetyl-CoA <=> Acetoacetate. Succinyl-CoA + Acetoacetate <=> Succinate + Acetoacetyl-CoA (R00410, EC 2.8.3.5). Catalysed by 3-oxoacid CoA-transferase: MYCFIDRAFT_152646.
- Acetoacetyl-CoA <=> Acetoacetate. ATP + Acetoacetate + CoA <=> AMP + Diphosphate + Acetoacetyl-CoA (R01357, EC 6.2.1.16). Catalysed by acetoacetyl-CoA synthetase: MYCFIDRAFT_127899, MYCFIDRAFT_187782, MYCFIDRAFT_202241, MYCFIDRAFT_59474.
- Acetoacetyl-CoA <=> (S)-3-Hydroxybutanoyl-CoA. (S)-3-Hydroxybutanoyl-CoA + NADP+ <=> Acetoacetyl-CoA + NADPH + H+ (R01976, EC 1.1.1.157). Catalysed by 3-hydroxybutyryl-CoA dehydrogenase: MYCFIDRAFT_42382.
- Episterol <=> 5,7,24(28)-Ergostatrienol. Episterol + 2 Ferrocytochrome b5 + Oxygen + 2 H+ <=> 5,7,24(28)-Ergostatrienol + 2 Ferricytochrome b5 + 2 H2O (R07505). Catalysed by Delta7-sterol 5-desaturase: MYCFIDRAFT_32401.
- 24-Methylenecholesterol <=> 24-epi-Campesterol. 24-Methylenecholesterol + NADPH + H+ <=> 24-epi-Campesterol + NADP+ (R11096, EC 1.3.1.-). Catalysed by Delta24-sterol reductase: MYCFIDRAFT_130471, MYCFIDRAFT_43637.
- Carnosine <=> beta-Alanyl-N(pi)-methyl-L-histidine. S-Adenosyl-L-methionine + Carnosine <=> S-Adenosyl-L-homocysteine + beta-Alanyl-N(pi)-methyl-L-histidine (R02144, EC 2.1.1.22). Catalysed by carnosine N-methyltransferase: MYCFIDRAFT_39838.
- 3-Oxopropanoate <=> beta-Alanine. beta-Alanine + 2-Oxoglutarate <=> 3-Oxopropanoate + L-Glutamate (R00908, EC 2.6.1.19). Catalysed by 4-aminobutyrate aminotransferase / (S)-3-amino-2-methylpropionate transaminase: MYCFIDRAFT_181759.
- Methylmalonate <=> (R)-Methylmalonyl-CoA. Methylmalonate + CoA + ATP <=> (R)-Methylmalonyl-CoA + AMP + Diphosphate (R03383, EC 6.2.1.-). Catalysed by malonyl-CoA/methylmalonyl-CoA synthetase: MYCFIDRAFT_25183, MYCFIDRAFT_60682.
- Propanoyl-CoA <=> 2-Methylacetoacetyl-CoA. Propanoyl-CoA + Acetyl-CoA <=> CoA + 2-Methylacetoacetyl-CoA (R00927, EC 2.3.1.16). Catalysed by acetyl-CoA acyltransferase 1: MYCFIDRAFT_210863, MYCFIDRAFT_46096, MYCFIDRAFT_53449, MYCFIDRAFT_79474.
- Propanoyl-CoA <=> Enzyme N6-(S-propyldihydrolipoyl)lysine. Propanoyl-CoA + Enzyme N6-(dihydrolipoyl)lysine <=> CoA + Enzyme N6-(S-propyldihydrolipoyl)lysine (R10998, EC 2.3.1.168). Catalysed by 2-oxoisovalerate dehydrogenase E2 component (dihydrolipoyl transacylase): MYCFIDRAFT_148485.
- L-Glutamate <=> L-Glutamine. L-Glutamine + H2O <=> L-Glutamate + Ammonia (R00256, EC 6.3.5.5). Catalysed by carbamoyl-phosphate synthase large subunit: MYCFIDRAFT_57828; carbamoyl-phosphate synthase small subunit: MYCFIDRAFT_163024; carbamoyl-phosphate synthase / aspartate carbamoyltransferase: MYCFIDRAFT_86968.
- 2-Oxoglutaramate <=> 2-Oxoglutarate. 2-Oxoglutaramate + H2O <=> 2-Oxoglutarate + Ammonia (R00269, EC 3.5.1.3). Catalysed by omega-amidase: MYCFIDRAFT_36209.
- 2-Oxoglutarate <=> L-Glutamate. 2 L-Glutamate + NAD+ <=> L-Glutamine + 2-Oxoglutarate + NADH + H+ (R00093, EC 1.4.1.14). Catalysed by glutamate synthase (NADH): MYCFIDRAFT_52899.
- L-Glutamate <=> (S)-1-Pyrroline-5-carboxylate. (S)-1-Pyrroline-5-carboxylate + NAD+ + 2 H2O <=> L-Glutamate + NADH + H+ (R00707, EC 1.2.1.88). Catalysed by 1-pyrroline-5-carboxylate dehydrogenase: MYCFIDRAFT_54944, MYCFIDRAFT_58784.
- 2-Oxoglutarate <=> L-Glutamate. L-Glutamate + NAD+ + H2O <=> 2-Oxoglutarate + Ammonia + NADH + H+ (R00243, EC 1.4.1.2). Catalysed by glutamate dehydrogenase: MYCFIDRAFT_56074.
- Glycine + 2-Oxoglutarate <=> Glyoxylate + L-Glutamate. Glycine + H2O + Oxygen <=> Glyoxylate + Ammonia + Hydrogen peroxide (R00366, EC 1.4.3.3). Catalysed by D-amino-acid oxidase: MYCFIDRAFT_210959, MYCFIDRAFT_212492.
- Glyoxylate <=> (4R)-4-Hydroxy-2-oxoglutarate. (4R)-4-Hydroxy-2-oxoglutarate <=> Pyruvate + Glyoxylate (R00471, EC 4.1.3.16). Catalysed by 4-hydroxy-2-oxoglutarate aldolase: MYCFIDRAFT_29231.
- (4R)-4-Hydroxy-2-oxoglutarate <=> L-erythro-4-Hydroxyglutamate. L-erythro-4-Hydroxyglutamate + 2-Oxoglutarate <=> (4R)-4-Hydroxy-2-oxoglutarate + L-Glutamate (R05052, EC 2.6.1.1). Catalysed by aspartate aminotransferase, cytoplasmic: MYCFIDRAFT_204651; aspartate aminotransferase, mitochondrial: MYCFIDRAFT_209746.
- L-erythro-4-Hydroxyglutamate <=> L-1-Pyrroline-3-hydroxy-5-carboxylate. L-1-Pyrroline-3-hydroxy-5-carboxylate + NAD+ + 2 H2O <=> L-erythro-4-Hydroxyglutamate + NADH + H+ (R04444, EC 1.2.1.88). Catalysed by 1-pyrroline-5-carboxylate dehydrogenase: MYCFIDRAFT_54944, MYCFIDRAFT_58784.
- L-erythro-4-Hydroxyglutamate <=> L-1-Pyrroline-3-hydroxy-5-carboxylate. L-1-Pyrroline-3-hydroxy-5-carboxylate + NADP+ + 2 H2O <=> L-erythro-4-Hydroxyglutamate + NADPH + H+ (R04445, EC 1.2.1.88). Catalysed by 1-pyrroline-5-carboxylate dehydrogenase: MYCFIDRAFT_54944, MYCFIDRAFT_58784.
- L-erythro-4-Hydroxyglutamate <=> L-4-Hydroxyglutamate semialdehyde. L-erythro-4-Hydroxyglutamate + NADH + H+ <=> L-4-Hydroxyglutamate semialdehyde + NAD+ + H2O (R05051, EC 1.2.1.88). Catalysed by 1-pyrroline-5-carboxylate dehydrogenase: MYCFIDRAFT_54944, MYCFIDRAFT_58784.
- L-Serine + Glyoxylate <=> Glycine + Hydroxypyruvate. L-Serine + Pyruvate <=> Hydroxypyruvate + L-Alanine (R00585, EC 2.6.1.51). Catalysed by alanine-glyoxylate transaminase / serine-glyoxylate transaminase / serine-pyruvate transaminase: MYCFIDRAFT_210745.
- Pyridoxine <=> Pyridoxine phosphate. ATP + Pyridoxine <=> ADP + Pyridoxine phosphate (R01909, EC 2.7.1.35). Catalysed by pyridoxine kinase: MYCFIDRAFT_34867.
- Glycine <=> L-Threonine. L-Threonine <=> Glycine + Acetaldehyde (R00751, EC 4.1.2.48). Catalysed by threonine aldolase: MYCFIDRAFT_158552.
- alpha-Aminopropiononitrile <=> Alanine. alpha-Aminopropiononitrile + 2 H2O <=> Alanine + Ammonia (R03542, EC 3.5.5.1). Catalysed by nitrilase: MYCFIDRAFT_134006, MYCFIDRAFT_28493.
- gamma-Amino-gamma-cyanobutanoate <=> Glutamate. gamma-Amino-gamma-cyanobutanoate + 2 H2O <=> Glutamate + Ammonia (R01887, EC 3.5.5.1). Catalysed by nitrilase: MYCFIDRAFT_134006, MYCFIDRAFT_28493.
- Pyruvate <=> (S)-Lactate. (S)-Lactate + 2 Ferricytochrome c <=> Pyruvate + 2 Ferrocytochrome c + 2 H+ (R00196, EC 1.1.2.3). Catalysed by L-lactate dehydrogenase (cytochrome): MYCFIDRAFT_195665, MYCFIDRAFT_39934, MYCFIDRAFT_42073, MYCFIDRAFT_51556, MYCFIDRAFT_61252, MYCFIDRAFT_63205.
- (S)-Lactate <=> Acetate. (S)-Lactate + Oxygen <=> Acetate + CO2 + H2O (R00319, EC 1.13.12.4). Catalysed by lactate 2-monooxygenase: MYCFIDRAFT_216799.
- Acetate <=> Acetyl-CoA. Acetyl-CoA + H2O <=> CoA + Acetate (R00227, EC 3.1.2.1). Catalysed by acetyl-CoA hydrolase: MYCFIDRAFT_53451.
- Acetate <=> Acetyl adenylate. ATP + Acetate <=> Diphosphate + Acetyl adenylate (R00316, EC 6.2.1.1). Catalysed by acetyl-CoA synthetase: MYCFIDRAFT_55238.
- Acetyl adenylate <=> Acetyl-CoA. Acetyl adenylate + CoA <=> AMP + Acetyl-CoA (R00236, EC 6.2.1.1). Catalysed by acetyl-CoA synthetase: MYCFIDRAFT_55238.
- Acetaldehyde <=> Acetate. Acetaldehyde + NAD+ + H2O <=> Acetate + NADH + H+ (R00710, EC 1.2.1.3). Catalysed by aldehyde dehydrogenase (NAD+): MYCFIDRAFT_146648, MYCFIDRAFT_178857, MYCFIDRAFT_26177, MYCFIDRAFT_56853, MYCFIDRAFT_77659.
